One subsystem of coculture (iGEM-IISERP/Dry-Lab-2021), a genome-scale metabolic model of Escherichia coli str. K-12 substr. MG1655: 5 reactions and 4 genes.

reaction | equation | compartment | EC | gene rule | PMID
Glycerate kinase | ATP + (R)-Glycerate -> H+ + 3-Phospho-D-glycerate + ADP | cytosol | - | glxK | -
Dehydroglycine Hydratase | H+ + Dehydroglycine + H2O -> Glyoxylate + Ammonium | cytosol | - | none (spontaneous) | -
Glyoxalate carboligase | H+ + 2 Glyoxylate -> 2-Hydroxy-3-oxopropanoate + CO2 | cytosol | - | gcl | -
Glycolate dehydrogenase (NAD) | H+ + Glyoxylate + NADH -> Glycolate + NAD+ | cytosol | - | ghrB or ghrA | -
Glycolate dehydrogenase (NADP) | H+ + Glyoxylate + NADPH -> Glycolate + NADP+ | cytosol | - | ghrA or ghrB | -

Subsystem: Glyoxylate Metabolism